L-aspartate degradation II (aerobic) in an organism or community that the file does not name
Subsystem of GCA_900447045.1 (dienerlab/2026_strain_course), a genome-scale metabolic model of an organism or community that the file does not name. It holds 4 reactions and 4 genes.

- NH3 + ATP + L-Glutamate → Phosphate + H+ + ADP + L-Glutamine in the cytosol. L-Glutamate:ammonia ligase (ADP-forming) (EC 6.3.1.2), encoded by UAWH01000014_1_1196 or UAWH01000014_1_1198.
- L-Aspartate → NH3 + Fumarate in the cytosol. L-Aspartate ammonia-lyase (EC 4.3.1.1), encoded by UAWH01000005_1_503 or UAWH01000015_1_204.
- NH3 + ATP + Undecaprenyl-diphospho-N-acetylmuramoyl-(N-acetylglucosamine)-L-alanyl-D-glutamyl-L-lysyl-D-alanyl-D-alanine → Phosphate + H+ + ADP + Undecaprenyl-diphospho-N-acetylmuramoyl-(N-acetylglucosamine)-L-alanyl-D-glutaminyl-L-lysyl-D-alanyl-D-alanine in the cytosol. glutamine synthetase, putative (EC 6.3.1.2), encoded by UAWH01000014_1_1196 or UAWH01000014_1_1198.
- NH3 + ATP + Undecaprenyl-diphospho-N-acetylmuramoyl--N-acetylglucosamine-L-ala-D-glu-meso-2-6-diaminopimeloyl-D-ala-D-ala → Phosphate + H+ + ADP + Undecaprenyl-diphospho-N-acetylmuramoyl-(N-acetylglucosamine)-L-alanyl-D-glutaminyl-meso-2,6-diaminopimeloyl-D-alanyl-D-alanine in the cytosol. glutamine synthetase, putative (EC 6.3.1.2), encoded by UAWH01000014_1_1196 or UAWH01000014_1_1198.